Carbon metabolism - Alteromonas mediterranea U4
KEGG pathway amal01200
Organism: Alteromonas mediterranea U4 (Prokaryotes > Bacteria > other Gammaproteobacteria > Alteromonas)
Projected from a reference pathway through KEGG orthologs, so not all of it need apply to this organism.
Class: Pathway map

Carbon metabolism is the most basic aspect of life. This map presents an overall view of central carbon metabolism, where the number of carbons is shown for each compound denoted by a circle, excluding a cofactor (CoA, CoM, THF, or THMPT) that is replaced by an asterisk. The map contains carbon utilization pathways of glycolysis (map00010), pentose phosphate pathway (map00030), and citrate cycle (map00020), and six known carbon fixation pathways (map00710 and map00720) as well as some pathways of methane metabolism (map00680). The six carbon fixation pathways are: (1) reductive pentose phosphate cycle (Calvin cycle) in plants and cyanobacteria that perform oxygenic photosynthesis, (2) reductive citrate cycle in photosynthetic green sulfur bacteria and some chemolithoautotrophs, (3) 3-hydroxypropionate bi-cycle in photosynthetic green nonsulfur bacteria, two variants of 4-hydroxybutyrate pathways in Crenarchaeota called (4) hydroxypropionate-hydroxybutyrate cycle and (5) dicarboxylate-hydroxybutyrate cycle, and (6) reductive acetyl-CoA pathway in methanogenic bacteria.

Pentose phosphate pathway (Pentose phosphate cycle) (module M00004, complete in this genome)
1) beta-D-Glucose 6-phosphate => D-Glucono-1,5-lactone 6-phosphate. beta-D-Glucose 6-phosphate + NADP+ <=> D-Glucono-1,5-lactone 6-phosphate + NADPH + H+ (R02736, EC 1.1.1.363, 1.1.1.49). Catalysed by glucose-6-phosphate 1-dehydrogenase: I607_11490. Alternatively: beta-D-Glucose 6-phosphate + NAD+ <=> D-Glucono-1,5-lactone 6-phosphate + NADH + H+ (R10907, EC 1.1.1.363). Catalysed by glucose-6-phosphate 1-dehydrogenase: I607_11490.
2) D-Glucono-1,5-lactone 6-phosphate => 6-Phospho-D-gluconate. D-Glucono-1,5-lactone 6-phosphate + H2O <=> 6-Phospho-D-gluconate (R02035, EC 3.1.1.31). Catalysed by 6-phosphogluconolactonase: I607_11485.
3) 6-Phospho-D-gluconate => D-Ribulose 5-phosphate. 6-Phospho-D-gluconate + NADP+ <=> D-Ribulose 5-phosphate + CO2 + NADPH + H+ (R01528, EC 1.1.1.44). Catalysed by 6-phosphogluconate dehydrogenase: I607_11440. Alternatively: 6-Phospho-D-gluconate + NAD+ <=> D-Ribulose 5-phosphate + CO2 + NADH + H+ (R10221, EC 1.1.1.343). Catalysed by 6-phosphogluconate dehydrogenase: I607_11440.
4) D-Ribulose 5-phosphate <=> D-Xylulose 5-phosphate (R01529, EC 5.1.3.1). Catalysed by ribulose-phosphate 3-epimerase: I607_02240.
5) From the product of step 3: D-Ribulose 5-phosphate <=> D-Ribose 5-phosphate. D-Ribose 5-phosphate <=> D-Ribulose 5-phosphate (R01056, EC 5.3.1.6). Catalysed by ribose 5-phosphate isomerase A: I607_14225.
6) D-Ribose 5-phosphate + D-Xylulose 5-phosphate <=> Sedoheptulose 7-phosphate + D-Glyceraldehyde 3-phosphate. Sedoheptulose 7-phosphate + D-Glyceraldehyde 3-phosphate <=> D-Ribose 5-phosphate + D-Xylulose 5-phosphate (R01641, EC 2.2.1.1). Catalysed by transketolase: I607_03965.
7) Sedoheptulose 7-phosphate + D-Glyceraldehyde 3-phosphate <=> D-Erythrose 4-phosphate + D-Fructose 6-phosphate (R08575, EC 2.2.1.2). Catalysed by transaldolase: I607_14690.
8) D-Erythrose 4-phosphate + D-Xylulose 5-phosphate <=> D-Fructose 6-phosphate + D-Glyceraldehyde 3-phosphate. D-Fructose 6-phosphate + D-Glyceraldehyde 3-phosphate <=> D-Erythrose 4-phosphate + D-Xylulose 5-phosphate (R01067, EC 2.2.1.1). Catalysed by transketolase: I607_03965.
9) D-Fructose 6-phosphate <=> alpha-D-Glucose 6-phosphate. alpha-D-Glucose 6-phosphate <=> D-Fructose 6-phosphate (R13199, EC 5.3.1.9). Catalysed by glucose-6-phosphate isomerase: pgi (I607_14695).
10) alpha-D-Glucose 6-phosphate <=> beta-D-Glucose 6-phosphate (R02739, EC 5.3.1.9). Catalysed by glucose-6-phosphate isomerase: pgi.

Glycolysis (Embden-Meyerhof pathway), glucose => pyruvate (module M00001, complete in this genome)
1) alpha-D-Glucose => alpha-D-Glucose 6-phosphate. ATP + alpha-D-Glucose <=> ADP + alpha-D-Glucose 6-phosphate (R01786, EC 2.7.1.2). Catalysed by glucokinase: I607_11475.
2) alpha-D-Glucose 6-phosphate <=> D-Fructose 6-phosphate. Reaction R13199 (pgi), as in step 9 of module M00004.
3) D-Fructose 6-phosphate => D-Fructose 1,6-bisphosphate. ATP + D-Fructose 6-phosphate <=> ADP + D-Fructose 1,6-bisphosphate (R00756, EC 2.7.1.11). Catalysed by 6-phosphofructokinase 1: I607_09370.
4) D-Fructose 1,6-bisphosphate <=> Glycerone phosphate + D-Glyceraldehyde 3-phosphate (R01068, EC 4.1.2.13). Catalysed by fructose-bisphosphate aldolase, class I: I607_03980.
5) Glycerone phosphate <=> D-Glyceraldehyde 3-phosphate. D-Glyceraldehyde 3-phosphate <=> Glycerone phosphate (R01015, EC 5.3.1.1). Catalysed by triosephosphate isomerase (TIM): I607_08720.
6) D-Glyceraldehyde 3-phosphate <=> 3-Phospho-D-glyceroyl phosphate. D-Glyceraldehyde 3-phosphate + Orthophosphate + NAD+ <=> 3-Phospho-D-glyceroyl phosphate + NADH + H+ (R01061, EC 1.2.1.12). Catalysed by glyceraldehyde 3-phosphate dehydrogenase (phosphorylating): I607_11425, I607_11460.
7) 3-Phospho-D-glyceroyl phosphate <=> 3-Phospho-D-glycerate. ATP + 3-Phospho-D-glycerate <=> ADP + 3-Phospho-D-glyceroyl phosphate (R01512, EC 2.7.2.3). Catalysed by phosphoglycerate kinase: pgk (I607_03975).
8) 3-Phospho-D-glycerate <=> 2-Phospho-D-glycerate. 2-Phospho-D-glycerate <=> 3-Phospho-D-glycerate (R01518, EC 5.4.2.11). Catalysed by 2,3-bisphosphoglycerate-dependent phosphoglycerate mutase: I607_01950.
9) 2-Phospho-D-glycerate <=> Phosphoenolpyruvate. 2-Phospho-D-glycerate <=> Phosphoenolpyruvate + H2O (R00658, EC 4.2.1.11). Catalysed by enolase 1/2/3: eno (I607_04345).
10) Phosphoenolpyruvate => Pyruvate. ATP + Pyruvate <=> ADP + Phosphoenolpyruvate (R00200, EC 2.7.1.40). Catalysed by pyruvate kinase: I607_11500.

Citrate cycle (TCA cycle, Krebs cycle) (module M00009, complete in this genome)
1) Acetyl-CoA + Oxaloacetate <=> Citrate. Citrate + CoA <=> Acetyl-CoA + H2O + Oxaloacetate (R00351, EC 2.3.3.1, 2.3.3.5). Catalysed by citrate synthase: I607_09120; 2-methylcitrate synthase: I607_14925.
2) Citrate => Isocitrate. Citrate <=> cis-Aconitate + H2O (R01325, EC 4.2.1.3). Catalysed by aconitate hydratase: I607_01960; aconitate hydratase 2 / 2-methylisocitrate dehydratase: I607_03520, I607_03550. Then: Isocitrate <=> cis-Aconitate + H2O (R01900, EC 4.2.1.3). Catalysed by aconitate hydratase: I607_01960; aconitate hydratase 2 / 2-methylisocitrate dehydratase: I607_03520, I607_03550. Alternatively: Citrate <=> Isocitrate (R01324, EC 4.2.1.3). Catalysed by aconitate hydratase: I607_01960; aconitate hydratase 2 / 2-methylisocitrate dehydratase: I607_03520, I607_03550.
3) Isocitrate => 2-Oxoglutarate. Isocitrate + NADP+ <=> Oxalosuccinate + NADPH + H+ (R01899, EC 1.1.1.42). Catalysed by isocitrate dehydrogenase: I607_08520. Then: Oxalosuccinate <=> 2-Oxoglutarate + CO2 (R00268, EC 1.1.1.42). Catalysed by isocitrate dehydrogenase: I607_08520. Alternatively: Isocitrate + NADP+ <=> 2-Oxoglutarate + CO2 + NADPH + H+ (R00267, EC 1.1.1.42). Catalysed by isocitrate dehydrogenase: I607_08520. Alternatively: Isocitrate + NAD+ <=> 2-Oxoglutarate + CO2 + NADH + H+ (R00709, EC 1.1.1.41). Catalysed by isocitrate dehydrogenase (NAD+): I607_04505.
4) 2-Oxoglutarate + Enzyme N6-(lipoyl)lysine => [Dihydrolipoyllysine-residue succinyltransferase] S-succinyldihydrolipoyllysine. 2-Oxoglutarate + Thiamin diphosphate <=> 3-Carboxy-1-hydroxypropyl-ThPP + CO2 (R00621, EC 1.2.4.2). Catalysed by 2-oxoglutarate dehydrogenase E1 component: sucA (I607_09145). Then: 3-Carboxy-1-hydroxypropyl-ThPP + Enzyme N6-(lipoyl)lysine <=> [Dihydrolipoyllysine-residue succinyltransferase] S-succinyldihydrolipoyllysine + Thiamin diphosphate (R03316, EC 1.2.4.2). Catalysed by 2-oxoglutarate dehydrogenase E1 component: sucA. Alternatively: 2-Oxoglutarate + Enzyme N6-(lipoyl)lysine <=> [Dihydrolipoyllysine-residue succinyltransferase] S-succinyldihydrolipoyllysine + CO2 (R01700, EC 1.2.4.2). Catalysed by 2-oxoglutarate dehydrogenase E1 component: sucA.
5) [Dihydrolipoyllysine-residue succinyltransferase] S-succinyldihydrolipoyllysine => Succinyl-CoA + Enzyme N6-(dihydrolipoyl)lysine. Succinyl-CoA + Enzyme N6-(dihydrolipoyl)lysine <=> CoA + [Dihydrolipoyllysine-residue succinyltransferase] S-succinyldihydrolipoyllysine (R02570, EC 2.3.1.61). Catalysed by 2-oxoglutarate dehydrogenase E2 component (dihydrolipoamide succinyltransferase): I607_09150.
6) Enzyme N6-(dihydrolipoyl)lysine => Enzyme N6-(lipoyl)lysine. Enzyme N6-(dihydrolipoyl)lysine + NAD+ <=> Enzyme N6-(lipoyl)lysine + NADH + H+ (R07618, EC 1.8.1.4). Catalysed by dihydrolipoyl dehydrogenase: I607_09870, I607_14280.
7) Succinyl-CoA <=> Succinate. ATP + Succinate + CoA <=> ADP + Orthophosphate + Succinyl-CoA (R00405, EC 6.2.1.5). Catalysed by succinyl-CoA synthetase alpha subunit: I607_09160; succinyl-CoA synthetase beta subunit: I607_09155.
8) Succinate <=> Fumarate. Quinone + Succinate <=> Hydroquinone + Fumarate (R02164, EC 1.3.5.1). Catalysed by succinate dehydrogenase flavoprotein subunit: sdhA (I607_09135); succinate dehydrogenase iron-sulfur subunit: I607_09140; succinate dehydrogenase cytochrome b subunit: I607_09125; succinate dehydrogenase membrane anchor subunit: I607_09130.
9) Fumarate <=> (S)-Malate. (S)-Malate <=> Fumarate + H2O (R01082, EC 4.2.1.2). Catalysed by fumarate hydratase, class I: I607_09610; fumarate hydratase, class II: I607_15135.
10) (S)-Malate <=> Oxaloacetate. (S)-Malate + NAD+ <=> Oxaloacetate + NADH + H+ (R00342, EC 1.1.1.37). Catalysed by malate dehydrogenase: I607_16440.

Methylcitrate cycle (module M00982, complete in this genome)
1) Oxaloacetate + Propanoyl-CoA <=> 2-Methylcitrate. 2-Methylcitrate + CoA <=> Propanoyl-CoA + Oxaloacetate + H2O (R00931, EC 2.3.3.5). Catalysed by 2-methylcitrate synthase: I607_14925.
2) 2-Methylcitrate => 2-Methyl-trans-aconitate. 2-Methylcitrate <=> 2-Methyl-trans-aconitate + H2O (R11263, EC 4.2.1.117). Catalysed by 2-methylcitrate dehydratase (2-methyl-trans-aconitate forming): I607_14930.
3) 2-Methyl-trans-aconitate <=> (Z)-But-2-ene-1,2,3-tricarboxylate (R11264, EC 5.3.3.-). Catalysed by 2-methylaconitate isomerase: I607_14935.
4) (Z)-But-2-ene-1,2,3-tricarboxylate <=> (2S,3R)-3-Hydroxybutane-1,2,3-tricarboxylate. (2S,3R)-3-Hydroxybutane-1,2,3-tricarboxylate <=> (Z)-But-2-ene-1,2,3-tricarboxylate + H2O (R04425, EC 4.2.1.99). Catalysed by aconitate hydratase 2 / 2-methylisocitrate dehydratase: I607_03520, I607_03550; aconitate hydratase A / 2-methylisocitrate dehydratase: I607_01960.
5) (2S,3R)-3-Hydroxybutane-1,2,3-tricarboxylate <=> Succinate. (2S,3R)-3-Hydroxybutane-1,2,3-tricarboxylate <=> Pyruvate + Succinate (R00409, EC 4.1.3.30). Catalysed by isocitrate/methylisocitrate lyase: I607_13185; methylisocitrate lyase: prpB (I607_14920).
6) Succinate <=> Fumarate. Reaction R02164 (sdhA, I607_09140, I607_09125, I607_09130), as in step 8 of module M00009.
7) Fumarate <=> (S)-Malate. Reaction R01082 (I607_09610, I607_15135), as in step 9 of module M00009.
8) (S)-Malate <=> Oxaloacetate. Reaction R00342 (I607_16440), as in step 10 of module M00009.

Glyoxylate cycle (module M00012, complete in this genome)
1) Acetyl-CoA + Oxaloacetate <=> Citrate. Reaction R00351 (I607_09120, I607_14925), as in step 1 of module M00009.
2) Citrate => cis-Aconitate. Reaction R01325 (I607_01960, I607_03520, I607_03550), as in step 2 of module M00009.
3) cis-Aconitate => Isocitrate. Reaction R01900 (I607_01960, I607_03520, I607_03550), as in step 2 of module M00009.
4) Isocitrate => Glyoxylate. Isocitrate <=> Succinate + Glyoxylate (R00479, EC 4.1.3.1). Catalysed by isocitrate/methylisocitrate lyase: I607_13185.
5) Acetyl-CoA + Glyoxylate <=> (S)-Malate. (S)-Malate + CoA <=> Acetyl-CoA + H2O + Glyoxylate (R00472, EC 2.3.3.9). Catalysed by malate synthase: I607_13195.
6) (S)-Malate <=> Oxaloacetate. Reaction R00342 (I607_16440), as in step 10 of module M00009.

Entner-Doudoroff pathway, glucose-6P => glyceraldehyde-3P + pyruvate (module M00008, complete in this genome)
1) beta-D-Glucose 6-phosphate => D-Glucono-1,5-lactone 6-phosphate. Reaction R02736 (I607_11490), as in step 1 of module M00004.
2) D-Glucono-1,5-lactone 6-phosphate => 6-Phospho-D-gluconate. Reaction R02035 (I607_11485), as in step 2 of module M00004.
3) 6-Phospho-D-gluconate => 2-Dehydro-3-deoxy-6-phospho-D-gluconate. 6-Phospho-D-gluconate <=> 2-Dehydro-3-deoxy-6-phospho-D-gluconate + H2O (R02036, EC 4.2.1.12). Catalysed by phosphogluconate dehydratase: I607_11480.
4) 2-Dehydro-3-deoxy-6-phospho-D-gluconate <=> D-Glyceraldehyde 3-phosphate + Pyruvate (R05605, EC 4.1.2.14). Catalysed by 2-dehydro-3-deoxyphosphogluconate aldolase / (4S)-4-hydroxy-2-oxoglutarate aldolase: I607_11470, I607_11625, I607_15830.

Glycine cleavage system (module M00621, complete in this genome)
1) Glycine + Lipoylprotein <=> [Protein]-S8-aminomethyldihydrolipoyllysine + CO2 (R03425, EC 1.4.4.2). Catalysed by glycine cleavage system P protein (glycine dehydrogenase): I607_14130.
2) [Protein]-S8-aminomethyldihydrolipoyllysine + Tetrahydrofolate <=> Dihydrolipoylprotein + 5,10-Methylenetetrahydrofolate + Ammonia (R04125, EC 2.1.2.10). Catalysed by glycine cleavage system T protein (aminomethyltransferase): gcvT (I607_14140).
3) Dihydrolipoylprotein => Lipoylprotein. Dihydrolipoylprotein + NAD+ <=> Lipoylprotein + NADH + H+ (R03815, EC 1.8.1.4). Catalysed by dihydrolipoyl dehydrogenase: I607_09870, I607_14280.
4) From the substrate of step 2: Glycine + Tetrahydrofolate => Ammonia + 5,10-Methylenetetrahydrofolate. Glycine + Tetrahydrofolate + NAD+ <=> 5,10-Methylenetetrahydrofolate + Ammonia + CO2 + NADH + H+ (R01221, EC 1.4.1.27). Catalysed by glycine cleavage system P protein (glycine dehydrogenase): I607_14130; dihydrolipoyl dehydrogenase: I607_09870, I607_14280; glycine cleavage system T protein (aminomethyltransferase): gcvT; glycine cleavage system H protein: I607_14135.

Serine biosynthesis, glycerate-3P => serine (module M00020, complete in this genome)
1) 3-Phospho-D-glycerate => 3-Phosphonooxypyruvate. 3-Phospho-D-glycerate + NAD+ <=> 3-Phosphonooxypyruvate + NADH + H+ (R01513, EC 1.1.1.95). Catalysed by D-3-phosphoglycerate dehydrogenase / 2-oxoglutarate reductase: I607_14230.
2) 3-Phosphonooxypyruvate => O-Phospho-L-serine. O-Phospho-L-serine + 2-Oxoglutarate <=> 3-Phosphonooxypyruvate + L-Glutamate (R04173, EC 2.6.1.52). Catalysed by phosphoserine aminotransferase: I607_10480.
3) O-Phospho-L-serine => L-Serine. O-Phospho-L-serine + H2O <=> L-Serine + Orthophosphate (R00582, EC 3.1.3.3). Catalysed by phosphoserine phosphatase: I607_12620.

Cysteine biosynthesis, serine => cysteine (module M00021, complete in this genome)
1) L-Serine => O-Acetyl-L-serine. L-Serine + Acetyl-CoA <=> O-Acetyl-L-serine + CoA (R00586, EC 2.3.1.30). Catalysed by serine O-acetyltransferase: I607_00925, I607_13055.
2) O-Acetyl-L-serine + Hydrogen sulfide => L-Cysteine. O-Acetyl-L-serine + Hydrogen sulfide <=> L-Cysteine + Acetate (R00897, EC 2.5.1.47). Catalysed by cysteine synthase: I607_05565, I607_10690.

Phosphate acetyltransferase-acetate kinase pathway, acetyl-CoA => acetate (module M00579, complete in this genome)
1) Acetyl-CoA <=> Acetyl phosphate. Acetyl-CoA + Orthophosphate <=> CoA + Acetyl phosphate (R00230, EC 2.3.1.8). Catalysed by phosphate acetyltransferase: I607_06795.
2) Acetyl phosphate <=> Acetate. ATP + Acetate <=> ADP + Acetyl phosphate (R00315, EC 2.7.2.1). Catalysed by acetate kinase: I607_06790.

Reductive pentose phosphate cycle (Calvin cycle) (module M00165, partly present)
1) CO2 + D-Ribulose 1,5-bisphosphate => 3-Phospho-D-glycerate. Reaction R00024. No gene is listed for this step.
2) 3-Phospho-D-glycerate <=> 3-Phospho-D-glyceroyl phosphate. Reaction R01512 (pgk), as in step 7 of module M00001.
3) 3-Phospho-D-glyceroyl phosphate <=> D-Glyceraldehyde 3-phosphate. Reaction R01061 (I607_11425, I607_11460), as in step 6 of module M00001.
4) D-Glyceraldehyde 3-phosphate <=> Glycerone phosphate. Reaction R01015 (I607_08720), as in step 5 of module M00001.
5) D-Glyceraldehyde 3-phosphate + Glycerone phosphate <=> D-Fructose 1,6-bisphosphate. Reaction R01068 (I607_03980), as in step 4 of module M00001.
6) D-Fructose 1,6-bisphosphate => D-Fructose 6-phosphate. D-Fructose 1,6-bisphosphate + H2O <=> D-Fructose 6-phosphate + Orthophosphate (R00762, EC 3.1.3.11). Catalysed by fructose-1,6-bisphosphatase I: I607_01010.
7) D-Fructose 6-phosphate + D-Glyceraldehyde 3-phosphate <=> D-Erythrose 4-phosphate + D-Xylulose 5-phosphate. Reaction R01067 (I607_03965), as in step 8 of module M00004.
8) D-Erythrose 4-phosphate + Glycerone phosphate => Sedoheptulose 1,7-bisphosphate. Sedoheptulose 1,7-bisphosphate <=> Glycerone phosphate + D-Erythrose 4-phosphate (R01829, EC 4.1.2.13). Catalysed by fructose-bisphosphate aldolase, class I: I607_03980.
9) From the product of step 7: D-Erythrose 4-phosphate + D-Fructose 6-phosphate <=> Sedoheptulose 7-phosphate + D-Glyceraldehyde 3-phosphate. Reaction R08575 (I607_14690), as in step 7 of module M00004.
10) From the product of step 8: Sedoheptulose 1,7-bisphosphate => Sedoheptulose 7-phosphate. Reaction R01845. No gene is listed for this step.
11) Sedoheptulose 7-phosphate + D-Glyceraldehyde 3-phosphate <=> D-Ribose 5-phosphate + D-Xylulose 5-phosphate. Reaction R01641 (I607_03965), as in step 6 of module M00004.
12) D-Ribose 5-phosphate <=> D-Ribulose 5-phosphate. Reaction R01056 (I607_14225), as in step 5 of module M00004.
13) From the product of step 11: D-Xylulose 5-phosphate <=> D-Ribulose 5-phosphate. Reaction R01529 (I607_02240), as in step 4 of module M00004.
14) D-Ribulose 5-phosphate => D-Ribulose 1,5-bisphosphate. ATP + D-Ribulose 5-phosphate <=> ADP + D-Ribulose 1,5-bisphosphate (R01523, EC 2.7.1.19). Catalysed by phosphoribulokinase: I607_18440.

Photorespiration (module M00532, partly present)
1) D-Ribulose 1,5-bisphosphate => 2-Phosphoglycolate + 3-Phospho-D-glycerate. Reaction R03140. No gene is listed for this step.
2) 2-Phosphoglycolate => Glycolate. Reaction R01334. No gene is listed for this step.
3) Glycolate + Oxygen => Glyoxylate + Hydrogen peroxide. Reaction R00475. No gene is listed for this step.
4) Hydrogen peroxide => Oxygen. 2 Hydrogen peroxide <=> Oxygen + 2 H2O (R00009, EC 1.11.1.6). Catalysed by catalase: I607_02330, I607_11865.
5) From the product of step 3: Glyoxylate + L-Glutamate => 2-Oxoglutarate + Glycine. Glycine + 2-Oxoglutarate <=> Glyoxylate + L-Glutamate (R00372, EC 2.6.1.44). Catalysed by alanine-glyoxylate transaminase / serine-glyoxylate transaminase / serine-pyruvate transaminase: I607_09665.
  Alternative to step 5: Glyoxylate => Glycine. L-Alanine + Glyoxylate <=> Pyruvate + Glycine (R00369, EC 2.6.1.44). Catalysed by alanine-glyoxylate transaminase / serine-glyoxylate transaminase / serine-pyruvate transaminase: I607_09665.
6) Glycine => L-Serine. 5,10-Methylenetetrahydrofolate + Glycine + H2O <=> Tetrahydrofolate + L-Serine (R00945, EC 2.1.2.1). Catalysed by glycine hydroxymethyltransferase: glyA (I607_12590).
7) L-Serine + Glyoxylate <=> Hydroxypyruvate + Glycine (R00588, EC 2.6.1.45). Catalysed by alanine-glyoxylate transaminase / serine-glyoxylate transaminase / serine-pyruvate transaminase: I607_09665.
8) Hydroxypyruvate => D-Glycerate. D-Glycerate + NAD+ <=> Hydroxypyruvate + NADH + H+ (R01388, EC 1.1.1.29). Catalysed by glycerate dehydrogenase: I607_18870.
9) D-Glycerate => 3-Phospho-D-glycerate. ATP + D-Glycerate <=> ADP + 3-Phospho-D-glycerate (R01514, EC 2.7.1.31). Catalysed by D-glycerate 3-kinase: I607_10640.
10) From the product of step 7: Glycine => Ammonia. Reaction R01221 (I607_14130, I607_09870, I607_14280, gcvT, I607_14135), as in step 4 of module M00621.

Formaldehyde assimilation, serine pathway (module M00346, partly present)
1) Glycine => L-Serine. Reaction R00945 (glyA), as in step 6 of module M00532.
2) L-Serine => Hydroxypyruvate. Reaction R00588 (I607_09665), as in step 7 of module M00532.
3) Hydroxypyruvate => D-Glycerate. Reaction R01388 (I607_18870), as in step 8 of module M00532.
4) D-Glycerate => 2-Phospho-D-glycerate. D-Glycerate + ATP <=> 2-Phospho-D-glycerate + ADP (R08572, EC 2.7.1.165). Catalysed by glycerate 2-kinase: I607_14950.
5) 2-Phospho-D-glycerate <=> Phosphoenolpyruvate. Reaction R00658 (eno), as in step 9 of module M00001.
6) Phosphoenolpyruvate => Oxaloacetate. Orthophosphate + Oxaloacetate <=> H2O + Phosphoenolpyruvate + CO2 (R00345, EC 4.1.1.31). Catalysed by phosphoenolpyruvate carboxylase: I607_16425.
7) Oxaloacetate <=> (S)-Malate. Reaction R00342 (I607_16440), as in step 10 of module M00009.
8) (S)-Malate => L-Malyl-CoA. Reaction R01256. No gene is listed for this step.
9) L-Malyl-CoA <=> Glyoxylate. Reaction R00473. No gene is listed for this step.
10) Glyoxylate => Glycine. Reaction R00588 (I607_09665), as in step 7 of module M00532.

Further reactions
  Acetyl-CoA => Malonyl-CoA. ATP + Acetyl-CoA + HCO3- <=> ADP + Orthophosphate + Malonyl-CoA (R00742, EC 6.4.1.2). Catalysed by acetyl-CoA carboxylase, biotin carboxylase subunit: I607_18340; acetyl-CoA carboxylase carboxyl transferase subunit alpha: I607_04670; acetyl-CoA carboxylase carboxyl transferase subunit beta: I607_11920; acetyl-CoA carboxylase biotin carboxyl carrier protein: I607_18335.
  3-Hydroxypropionyl-CoA => Propenoyl-CoA. 3-Hydroxypropionyl-CoA <=> Propenoyl-CoA + H2O (R03045, EC 4.2.1.17). Catalysed by 3-hydroxyacyl-CoA dehydrogenase / enoyl-CoA hydratase / 3-hydroxybutyryl-CoA epimerase: fadJ (I607_05950).
  Crotonoyl-CoA <=> (S)-3-Hydroxybutanoyl-CoA. (S)-3-Hydroxybutanoyl-CoA <=> Crotonoyl-CoA + H2O (R03026, EC 4.2.1.17). Catalysed by 3-hydroxyacyl-CoA dehydrogenase / enoyl-CoA hydratase / 3-hydroxybutyryl-CoA epimerase: fadJ.
  (S)-3-Hydroxybutanoyl-CoA <=> Acetoacetyl-CoA. (S)-3-Hydroxybutanoyl-CoA + NAD+ <=> Acetoacetyl-CoA + NADH + H+ (R01975, EC 1.1.1.35). Catalysed by 3-hydroxyacyl-CoA dehydrogenase / enoyl-CoA hydratase / 3-hydroxybutyryl-CoA epimerase: fadJ; 3-hydroxyacyl-CoA dehydrogenase: I607_08095.
  Acetoacetyl-CoA <=> Acetyl-CoA. 2 Acetyl-CoA <=> CoA + Acetoacetyl-CoA (R00238, EC 2.3.1.16, 2.3.1.9). Catalysed by acetyl-CoA C-acetyltransferase: I607_07760, I607_08100.
  Pyruvate => Phosphoenolpyruvate. ATP + Pyruvate + H2O <=> AMP + Phosphoenolpyruvate + Orthophosphate (R00199, EC 2.7.9.2). Catalysed by pyruvate, water dikinase: I607_08450.
  (S)-Malate <=> Pyruvate. (S)-Malate + NAD+ <=> Pyruvate + CO2 + NADH + H+ (R00214, EC 1.1.1.38). Catalysed by malate dehydrogenase (oxaloacetate-decarboxylating): I607_02310.
  Acetate => Acetyl-CoA. ATP + Acetate + CoA <=> AMP + Diphosphate + Acetyl-CoA (R00235, EC 6.2.1.1). Catalysed by acetyl-CoA synthetase: I607_16555.
  10-Formyltetrahydrofolate => 5,10-Methenyltetrahydrofolate. 5,10-Methenyltetrahydrofolate + H2O <=> 10-Formyltetrahydrofolate + H+ (R01655, EC 3.5.4.9). Catalysed by methylenetetrahydrofolate dehydrogenase (NADP+) / methenyltetrahydrofolate cyclohydrolase: I607_12885.
  5,10-Methenyltetrahydrofolate => 5,10-Methylenetetrahydrofolate. 5,10-Methylenetetrahydrofolate + NADP+ <=> 5,10-Methenyltetrahydrofolate + NADPH (R01220, EC 1.5.1.5). Catalysed by methylenetetrahydrofolate dehydrogenase (NADP+) / methenyltetrahydrofolate cyclohydrolase: I607_12885.
  5,10-Methylenetetrahydrofolate => 5-Methyltetrahydrofolate. 5-Methyltetrahydrofolate + NAD+ <=> 5,10-Methylenetetrahydrofolate + NADH + H+ (R07168, EC 1.5.1.54). Catalysed by methylenetetrahydrofolate reductase (NADH): I607_17230.
  3-Oxopropanoate => Acetyl-CoA. 3-Oxopropanoate + CoA + NAD+ <=> Acetyl-CoA + CO2 + NADH + H+ (R00705, EC 1.2.1.18, 1.2.1.27). Catalysed by malonate-semialdehyde dehydrogenase (acetylating) / methylmalonate-semialdehyde dehydrogenase: I607_15690, I607_16295.
  3-Oxopropanoate => Acetyl-CoA. 3-Oxopropanoate + CoA + NADP+ <=> Acetyl-CoA + CO2 + NADPH + H+ (R00706, EC 1.2.1.18). Catalysed by malonate-semialdehyde dehydrogenase (acetylating) / methylmalonate-semialdehyde dehydrogenase: I607_15690, I607_16295.
  2-Dehydro-3-deoxy-D-gluconate => 2-Dehydro-3-deoxy-6-phospho-D-gluconate. ATP + 2-Dehydro-3-deoxy-D-gluconate <=> ADP + 2-Dehydro-3-deoxy-6-phospho-D-gluconate (R01541, EC 2.7.1.45). Catalysed by 2-dehydro-3-deoxygluconokinase: I607_11630, I607_15835.
  Oxaloacetate => Phosphoenolpyruvate. ATP + Oxaloacetate <=> ADP + Phosphoenolpyruvate + CO2 (R00341, EC 4.1.1.49). Catalysed by phosphoenolpyruvate carboxykinase (ATP): I607_18475.
  (S)-Malate <=> Pyruvate + CO2. (S)-Malate + NADP+ <=> Pyruvate + CO2 + NADPH + H+ (R00216, EC 1.1.1.40). Catalysed by malate dehydrogenase (oxaloacetate-decarboxylating)(NADP+): I607_17220.
  D-Ribose 5-phosphate <=> 5-Phospho-alpha-D-ribose 1-diphosphate. ATP + D-Ribose 5-phosphate <=> AMP + 5-Phospho-alpha-D-ribose 1-diphosphate (R01049, EC 2.7.6.1). Catalysed by ribose-phosphate pyrophosphokinase: I607_06930.
  Pyruvate => Acetyl-CoA. Pyruvate + CoA + NAD+ <=> Acetyl-CoA + CO2 + NADH + H+ (R00209, EC 1.2.1.104). Catalysed by pyruvate dehydrogenase E1 component: aceE (I607_14290); dihydrolipoyl dehydrogenase: I607_09870, I607_14280; pyruvate dehydrogenase E2 component (dihydrolipoyllysine-residue acetyltransferase): I607_14285.
  Crotonoyl-CoA => Butanoyl-CoA. Butanoyl-CoA + NAD+ <=> Crotonoyl-CoA + NADH + H+ (R01171, EC 1.3.1.44). Catalysed by enoyl-[acyl-carrier protein] reductase / trans-2-enoyl-CoA reductase (NAD+): I607_16415.
  2-Oxoglutarate => Succinyl-CoA. 2-Oxoglutarate + CoA + NAD+ <=> Succinyl-CoA + CO2 + NADH + H+ (R08549, EC 1.2.1.105). Catalysed by 2-oxoglutarate dehydrogenase E1 component: sucA; dihydrolipoyl dehydrogenase: I607_09870, I607_14280; 2-oxoglutarate dehydrogenase E2 component (dihydrolipoamide succinyltransferase): I607_09150.
  alpha-D-Glucose 6-phosphate <=> beta-D-Fructose 6-phosphate (R02740, EC 5.3.1.9). Catalysed by glucose-6-phosphate isomerase: pgi.
  L-Serine => Ammonia + Pyruvate. L-Serine <=> Pyruvate + Ammonia (R00220, EC 4.3.1.17, 4.3.1.19). Catalysed by L-serine dehydratase: I607_09595; threonine dehydratase: I607_16225, I607_18795.
  Formaldehyde => Formate. S-Formylglutathione + H2O <=> Formate + Glutathione (R00527, EC 3.1.2.12). Catalysed by S-formylglutathione hydrolase: I607_16080.
  Formaldehyde => Formate. S-(Hydroxymethyl)glutathione + NAD+ <=> S-Formylglutathione + NADH + H+ (R06983, EC 1.1.1.284). Catalysed by S-(hydroxymethyl)glutathione dehydrogenase / alcohol dehydrogenase: I607_14735.

Modules complete in this genome
  Serine biosynthesis, glycerate-3P => serine (M00020)
  Cysteine biosynthesis, serine => cysteine (M00021)
  Citrate cycle, first carbon oxidation, oxaloacetate => 2-oxoglutarate (M00010)
  Citrate cycle, second carbon oxidation, 2-oxoglutarate => oxaloacetate (M00011)
  Glyoxylate cycle (M00012)
  Glycolysis, core module involving three-carbon compounds (M00002)
  Pentose phosphate pathway (Pentose phosphate cycle) (M00004)
  PRPP biosynthesis, ribose-5P => PRPP (M00005)
  Pentose phosphate pathway, oxidative phase, glucose-6P => ribulose-5P (M00006)
  Glycolysis (Embden-Meyerhof pathway), glucose => pyruvate (M00001)
  Pentose phosphate pathway, non-oxidative phase, fructose-6P => ribose-5P (M00007)
  Entner-Doudoroff pathway, glucose-6P => glyceraldehyde-3P + pyruvate (M00008)
  Citrate cycle (TCA cycle, Krebs cycle) (M00009)
  Glycine cleavage system (M00621)
  Phosphate acetyltransferase-acetate kinase pathway, acetyl-CoA => acetate (M00579)
  CAM (Crassulacean acid metabolism), dark (M00168)
  Pyruvate oxidation, pyruvate => acetyl-CoA (M00307)
  Methylcitrate cycle (M00982)
